Glycolysis/Gluconeogenesis in Yarrowia lipolytica CLIB122
Subsystem of paralleltestYl (jdtibochab/sensitivityAnalysis), a genome-scale metabolic model of Yarrowia lipolytica CLIB122. It holds 25 reactions and 34 genes.

- Acetate + ATP + Coenzyme A → Acetyl-CoA + AMP + Diphosphate in the nucleus. acetyl-CoA synthetase nuclear, encoded by YALI0F05962g. Closed in the default model.
- Nicotinamide adenine dinucleotide + Ethanol → H+ + Nicotinamide adenine dinucleotide - reduced + Acetaldehyde in the cytosol. alcohol dehydrogenase (ethanol to acetaldehyde), encoded by YALI0A15147g or YALI0A16379g or YALI0D25630g or YALI0E07766g or YALI0E17787g.
- 2 Acetaldehyde → R Acetoin in the cytosol. acetaldehyde condensation, encoded by YALI0D10131g or YALI0D06930g.
- H2O + Nicotinamide adenine dinucleotide phosphate + Acetaldehyde → 2 H+ + Nicotinamide adenine dinucleotide phosphate - reduced + Acetate in the cytosol. aldehyde dehydrogenase (acetaldehyde, NADP), encoded by YALI0C03025g or YALI0D07942g or YALI0E00264g or YALI0F04444g.
- Coenzyme A + ATP + Acetate → Acetyl-CoA + AMP + Diphosphate in the cytosol. acetyl-CoA synthetase, encoded by YALI0F05962g.
- Pyruvate + H+ + Acetaldehyde → CO2 + R Acetoin in the cytosol. pyruvate decarboxylase (acetoin-forming), encoded by YALI0D10131g or YALI0D06930g.
- H2O + Nicotinamide adenine dinucleotide + Acetaldehyde → 2 H+ + Nicotinamide adenine dinucleotide - reduced + Acetate in the cytosol. acetaldehyde dehydrogenase, encoded by YALI0C03025g or YALI0D07942g or YALI0E00264g or YALI0F04444g.
- H+ + Nicotinamide adenine dinucleotide - reduced + Acetaldehyde → Nicotinamide adenine dinucleotide + Ethanol in the mitochondrion. mitochondrial alcohol dehydrogenase, encoded by YALI0D01738g or YALI0C06171g or YALI0E12463g or YALI0A15147g or YALI0F25003g or YALI0F08129g or YALI0B08404g or YALI0E19921g or YALI0F29623g.
- H2O + Nicotinamide adenine dinucleotide + Acetaldehyde → 2 H+ + Nicotinamide adenine dinucleotide - reduced + Acetate in the mitochondrion. aldehyde dehydrogenase (acetylaldehyde, NAD), encoded by YALI0C03025g or YALI0D07942g or YALI0E00264g or YALI0F04444g.
- ATP + Coenzyme A + Acetate → AMP + Acetyl-CoA + Diphosphate in the mitochondrion. acetyl-CoA synthetase, encoded by YALI0F05962g. Closed in the default model.
- H2O + Nicotinamide adenine dinucleotide phosphate + Acetaldehyde → 2 H+ + Nicotinamide adenine dinucleotide phosphate - reduced + Acetate in the mitochondrion. aldehyde dehydrogenase (acetylaldehyde, NADP), encoded by YALI0C03025g or YALI0D07942g or YALI0E00264g or YALI0F04444g.
- ATP + D-Glucose → H+ + ADP + D-Glucose 6-phosphate in the cytosol. hexokinase (D-glucose:ATP), encoded by YALI0B22308g or YALI0E15488g.
- D-Glucose 6-phosphate ⇌ D-Fructose 6-phosphate in the cytosol. glucose-6-phosphate isomerase, encoded by YALI0F07711g.
- ATP + D-Fructose 6-phosphate → H+ + ADP + D-Fructose 1,6-bisphosphate in the cytosol. phosphofructokinase, encoded by YALI0D16357g.
- H2O + D-Fructose 1,6-bisphosphate → Phosphate + D-Fructose 6-phosphate in the cytosol. fructose-bisphosphatase, encoded by YALI0A15972g.
- D-Fructose 1,6-bisphosphate ⇌ Dihydroxyacetone phosphate + Glyceraldehyde 3-phosphate in the cytosol. fructose-bisphosphate aldolase, encoded by YALI0E26004g.
- Dihydroxyacetone phosphate ⇌ Glyceraldehyde 3-phosphate in the cytosol. triose-phosphate isomerase, encoded by YALI0F05214g.
- Phosphate + Nicotinamide adenine dinucleotide + Glyceraldehyde 3-phosphate ⇌ H+ + Nicotinamide adenine dinucleotide - reduced + 3-Phospho-D-glyceroyl phosphate in the cytosol. glyceraldehyde-3-phosphate dehydrogenase, encoded by YALI0C06369g.
- 3-Phospho-D-glyceroyl phosphate ⇌ H+ + 2 3 Disphospho D glycerate in the cytosol. diphosphoglyceromutase, encoded by YALI0B02728g.
- ADP + 3-Phospho-D-glyceroyl phosphate ⇌ ATP + 3-Phospho-D-glycerate in the cytosol. phosphoglycerate kinase, encoded by YALI0D12400g.
- 3-Phospho-D-glycerate ⇌ D-Glycerate 2-phosphate in the cytosol. phosphoglycerate mutase, encoded by YALI0B02728g.
- D-Glycerate 2-phosphate ⇌ H2O + Phosphoenolpyruvate in the cytosol. enolase, encoded by YALI0F16819g.
- H+ + Phosphoenolpyruvate + ADP → Pyruvate + ATP in the cytosol. pyruvate kinase, encoded by YALI0F09185g.
- D-Glucose 6-phosphate ⇌ D-Glucose 1-phosphate in the cytosol. phosphoglucomutase, encoded by YALI0E02090g.
- ATP + Oxaloacetate → CO2 + Phosphoenolpyruvate + ADP in the cytosol. phosphoenolpyruvate carboxykinase, encoded by YALI0C16995g.

Genes: YALI0D10131g, YALI0D06930g, YALI0F05962g, YALI0A15147g, YALI0A16379g, YALI0D25630g, YALI0E07766g, YALI0E17787g, YALI0D01738g, YALI0C06171g, YALI0E12463g, YALI0F25003g, YALI0F08129g, YALI0B08404g, YALI0E19921g, YALI0F29623g, YALI0C03025g, YALI0D07942g, YALI0E00264g, YALI0F04444g, YALI0B02728g, YALI0F16819g, YALI0A15972g, YALI0E26004g, YALI0F07711g, YALI0C06369g, YALI0B22308g, YALI0E15488g, YALI0C16995g, YALI0D16357g, YALI0E02090g, YALI0D12400g, YALI0F09185g, YALI0F05214g